2021361.5 (emmamglass/bacterialvaginosis_interactions): Galactose metabolism
Organism: Bifidobacteriaceae bacterium NR017
4 reactions and 6 genes.
The model file names no subsystems; reactions are grouped by the subsystem or pathway that their identifiers have in BiGG, VMH, KEGG or MetaCyc, so a group may be only a fragment of its pathway.
Identifiers like bbp:BBPR_0482 are KEGG genes, often of other species, which seem to stand in for this genome's matching genes.

1. Lactose galactohydrolase, EC 3.2.1.108
   beta-Lactose + H2O ⇌ beta D-Galactose + ALPHA-D-GLUCOSE  (cytosol)
   Genes: bbp:BBPR_0482

2. Sucrose Alpha-Glucohydrolase, EC 3.2.1.10, 3.2.1.20, 3.2.1.26
   Sucrose + H2O ⇌ D-Fructose + ALPHA-D-GLUCOSE  (cytosol)
   Genes: gva:HMPREF0424_1332 or gwc:GWCH70_0704

3. 4-epimerase, EC 5.1.3.2
   UDP-glucose ⇌ UDP-galactose  (cytosol)
   Genes: gva:HMPREF0424_1119

4. UDP-D-galactopyranose furanomutase, EC 5.4.99.9
   UDP-galactose ⇌ UDP-D-galacto-1,4-furanose  (cytosol)
   Genes: lacy:A4V08_23345 or gva:HMPREF0424_1179

Genes: bbp:BBPR_0482, lacy:A4V08_23345, gva:HMPREF0424_1179, gva:HMPREF0424_1332, gwc:GWCH70_0704, gva:HMPREF0424_1119